AGORA2 Klebsiella quasipneumoniae 700603: Pentose and glucuronate interconversions
Organism: Klebsiella quasipneumoniae 700603
35 reactions and 65 genes.
Reactions are grouped by the subsystem they have in other AGORA2 strains.

- 2,5-Dioxopentanoate + Water + Nicotinamide adenine dinucleotide phosphate <=> 2-Oxoglutarate + 2 proton + Nicotinamide adenine dinucleotide phosphate - reduced in the cytoplasm. 2,5-dioxopentanoate:NADP+ 5-oxidoreductase (EC 1.2.1.3, 1.2.1.26), encoded by KP700603_RS13510.
- 2-Dehydro-3-deoxy-L-pentonate <=> glycolaldehyde + Pyruvate in the cytoplasm. 2-dehydro-3-deoxy-D-pentonate aldolase, encoded by WP_004886428.1.
- 2-Dehydro-3-deoxy-D-fuconate <=> (R)-lactaldehyde + Pyruvate in the cytoplasm. 2-Dehydro-3-deoxy-D-fuconate glycolaldehyde, encoded by WP_004886428.1.
- proton + (R)-lactaldehyde + Nicotinamide adenine dinucleotide - reduced <=> (R)-propane-1,2-diol + Nicotinamide adenine dinucleotide in the cytoplasm. lacaldehyde reductase (R-propane-1,2-diol forming) (EC 1.1.1.77), encoded by KP700603_RS07550 or WP_004203657.1 or WP_004205528.1.
- proton + (R)-lactaldehyde + Nicotinamide adenine dinucleotide phosphate - reduced <=> (R)-propane-1,2-diol + Nicotinamide adenine dinucleotide phosphate in the cytoplasm. Lacaldehyde reductase (R-propane-1,2-diol forming), NADPH (EC 1.1.1.21), encoded by KP700603_RS07810.
- D-ribulose 5-phosphate(2-) <=> D-Arabinose 5-phosphate in the cytoplasm. arabinose-5-phosphate isomerase (EC 5.3.1.13), encoded by KP700603_RS04895.
- D-Arabinose + ATP <=> ADP + D-Arabinose 5-phosphate + proton in the cytoplasm. ATP:D-arabinose 5-phosphotransferase, encoded by KP700603_RS13475.
- D-Arabitol + Nicotinamide adenine dinucleotide <=> proton + Nicotinamide adenine dinucleotide - reduced + D-xylulose in the cytoplasm. D-arabitol dehydrogenase (EC 1.1.1.11), encoded by WP_004201570.1 or KP700603_RS24625 or KP700603_RS24625 or WP_004201570.1.
- aldehydo-D-xylose <=> D-xylulose in the cytoplasm. xylose isomerase (EC 5.3.1.5), encoded by WP_004206563.1 or KP700603_RS03215 or WP_004205004.1 or WP_004205019.1 or KP700603_RS09750 or WP_004204814.1 or WP_004206271.1 or KP700603_RS04555.
- L-arabinitol + Nicotinamide adenine dinucleotide phosphate <=> L-arabinose + proton + Nicotinamide adenine dinucleotide phosphate - reduced in the cytoplasm. L-arabinitol:NADP oxidoreductase (EC 1.1.1.21), no gene assigned.
- L-arabinose <=> L-Ribulose in the cytoplasm. L-arabinose isomerase (EC 5.3.1.4), encoded by WP_004204297.1 or KP700603_RS12880 or KP700603_RS06010 or WP_004204108.1 or KP700603_RS13840 or KP700603_RS00400.
- D-Altronate => 2-Dehydro-3-deoxy-D-gluconate + Water in the cytoplasm. altronate hydrolase (EC 4.2.1.7), encoded by KP700603_RS05325 or WP_004206117.1.
- 2-Dehydro-3-deoxy-D-gluconate + ATP => 2-Dehydro-3-deoxy-D-gluconate 6-phosphate + ADP + proton in the cytoplasm. 2-dehydro-3-deoxygluconokinase (EC 2.7.1.178, 2.7.1.45), encoded by KP700603_RS10005.
- 2-Dehydro-3-deoxy-D-gluconate + Nicotinamide adenine dinucleotide <=> 2,5-Diketo-3-deoxy-D-gluconate + proton + Nicotinamide adenine dinucleotide - reduced in the cytoplasm. 2-deoxy-D-gluconate 3-dehydrogenase, encoded by KP700603_RS08055 or KP700603_RS14845 or WP_004203836.1 or WP_004205401.1.
- ATP + D-glucuronate <=> 1-Phospho-alpha-D-glucuronate + ADP in the cytoplasm. ATP:D-glucuronate 1-phosphotransferase, encoded by KP700603_RS24605.
- 2-Dehydro-L-gulonate + proton + Nicotinamide adenine dinucleotide phosphate - reduced <=> L-Idonate + Nicotinamide adenine dinucleotide phosphate in the cytoplasm. 2-dehydro-L-gulonate reductase (NADPH), encoded by WP_002908285.1 or WP_004203012.1.
- 2-Deoxy-D-gluconate + Nicotinamide adenine dinucleotide <=> 3-Dehydro-2-deoxy-D-gluconate + proton + Nicotinamide adenine dinucleotide - reduced in the cytoplasm. 2-deoxy-D-gluconate 3-dehydrogenase, encoded by WP_004205401.1 or WP_004203836.1 or KP700603_RS14845 or KP700603_RS08055.
- D-ribose <=> D-ribulose in the cytoplasm. D ribose aldose ketose isomerase, encoded by KP700603_RS14755.
- Nicotinamide adenine dinucleotide + D-ribitol <=> proton + Nicotinamide adenine dinucleotide - reduced + D-ribulose in the cytoplasm. ribitol dehydrogenase (EC 1.1.1.56), encoded by KP700603_RS24610 or WP_023318720.1 or WP_023318720.1 or KP700603_RS24610.
- L-Galactono-1,4-lactone + O2 <=> L-ascorbate + Hydrogen peroxide + proton in the cytoplasm. L-Galactono-1,4-lactone:oxygen 3-oxidoreductase, encoded by WP_004886722.1.
- gamma-D-Galactonolactone + Water <=> D-Galactonate + proton in the cytoplasm. D-Galactono-1,4-lactone hydroxyacylhydrolase, encoded by WP_004203222.1 or WP_004204468.1.
- ATP + D-Galacturonate <=> ADP + D-Galacturonate 1-phosphate in the cytoplasm. ATP:D-galacturonate 1-phosphotransferase, encoded by WP_002912442.1.
- D-glucuronate <=> D-Fructuronate in the cytoplasm. glucuronate isomerase (D-glucuronate) (EC 5.3.1.12), encoded by KP700603_RS05320 or WP_004206118.1 or WP_004203590.1.
- D-Mannonate + Nicotinamide adenine dinucleotide <=> D-Fructuronate + proton + Nicotinamide adenine dinucleotide - reduced in the cytoplasm. Mannonate oxidoreductase (EC 1.1.1.57), encoded by KP700603_RS24295 or KP700603_RS05670.
- D-Galacturonate <=> D-Tagaturonate in the cytoplasm. glucuronate isomerase (D-galacturonate) (EC 5.3.1.12), encoded by KP700603_RS05320 or WP_004206118.1 or WP_004203590.1.
- D-Altronate + Nicotinamide adenine dinucleotide <=> proton + Nicotinamide adenine dinucleotide - reduced + D-Tagaturonate in the cytoplasm. tagaturonate reductase (EC 1.1.1.58), encoded by WP_004205955.1 or KP700603_RS05935.
- 3-keto-L-gulonate-6-phosphate + proton => Carbon dioxide + L-Xylulose 5-phosphate in the cytoplasm. 3-keto-L-gulonate 6-phosphate decarboxylase (EC 4.1.1.85), encoded by KP700603_RS03715.
- L-Ribulose 5-phosphate <=> L-Xylulose 5-phosphate in the cytoplasm. L-ribulose-5-phosphate 3-epimerase, encoded by 1276653.3.749_38.peg.
- D-Mannonate => 2-Dehydro-3-deoxy-D-gluconate + Water in the cytoplasm. D-mannonate hydrolyase (EC 4.2.1.8), encoded by KP700603_RS24300 or WP_004201648.1 or KP700603_RS04830 or WP_004206213.1 or KP700603_RS09160.
- ATP + D-ribulose 5-phosphate(2-) <=> ADP + proton + D-Ribulose 1,5-bisphosphate in the cytoplasm. ATP:D-ribulose-5-phosphate 1-phosphotransferase (EC 2.7.1.19), encoded by WP_004202201.1 or KP700603_RS13230.
- L-Ribulose 5-phosphate <=> D-xylulose 5-phosphate(2-) in the cytoplasm. L-ribulose-phosphate 4-epimerase (EC 5.1.3.4), encoded by KP700603_RS12885 or WP_004204295.1 or WP_004206461.1.
- ATP + L-xylulose <=> ADP + proton + L-Xylulose 1-phosphate in the cytoplasm. Rhamnulokinase (EC 2.7.1.5), encoded by WP_004203664.1 or KP700603_RS15615.
- Undecaprenyl phosphate + UDP-D-galactose(2-) <=> alpha-D-Galactosyl-diphosphoundecaprenol + UMP in the cytoplasm. UDP galactose:undecaprenyl-phosphate galactose phosphotransferase, encoded by KP700603_RS0125885.
- UDPglucose <=> Water + UDP-4-dehydro-6-deoxy-D-glucose in the cytoplasm. UDP-glucose 4,6-hydro-lyase (UDP-4-dehydro-6-deoxy-D-glucose-forming), encoded by WP_004206213.1 or KP700603_RS04830 or WP_004201648.1 or KP700603_RS24300.
- Water + 2 Nicotinamide adenine dinucleotide + UDPglucose <=> 3 proton + 2 Nicotinamide adenine dinucleotide - reduced + UDP-D-glucuronate in the cytoplasm. UDPglucoseNAD+ oxidoreductase (EC 1.1.1.22), encoded by KP700603_RS01660 or WP_004206789.1.